Exchange and demand reactions in Arabidopsis thaliana
Subsystem of Arnold2014_WT_cold_Loopless_Rmax (HAHerrmann/FluxSamplingCol0Fum2), a genome-scale metabolic model of Arabidopsis thaliana. It holds 3 reactions.

Boundary reactions, cytosol, leaves the system: Malate; Fumarate.

Boundary reactions, chloroplast, leaves the system: Starch, X+1 glucose units.